One subsystem of AGORA2 Shigella flexneri CDC 796 83, a genome-scale metabolic model of Shigella flexneri CDC 796 83, version 2.01: 31 reactions and 25 genes.

1. 5-deoxyadenosine nuclosidase
   5-Deoxyadenosine + H2O -> 5-deoxyribose + Adenine  (cytosol)

2. acetylornithine transaminase, EC 2.6.1.11
   N(2)-acetyl-L-ornithine + 2-Oxoglutarate <-> 2-acetamido-5-oxopentanoate + L-glutamate  (cytosol)
   Genes: 945360.3.5028_7.peg

3. glutamate 5-kinase, EC 2.7.2.11
   ATP + L-glutamate -> ADP + L-Glutamate 5-phosphate  (cytosol)
   Genes: 945360.3.2788.peg

4. Glutamate-5-semialdehyde dehydrogenase, reversible, EC 1.2.1.41
   L-Glutamate 5-phosphate + H+ + NADPH <-> L-Glutamate 5-semialdehyde + NADP+ + phosphate  (cytosol)
   Genes: 945360.3.2787.peg

5. ornithine transacetylase, EC 2.3.1.35
   N(2)-acetyl-L-ornithine + L-glutamate <-> N-acetyl-L-glutamate(2-) + Ornithine  (cytosol)
   Genes: 945360.3.5027_17.peg

6. acetylglutamate kinase, EC 2.7.2.8
   N-acetyl-L-glutamate(2-) + ATP -> N-acetyl-L-gamma-glutamyl phosphate(3-) + ADP  (cytosol)
   Genes: SGF_RS00075

7. Adenosylmethionine Decarboxylase, EC 4.1.1.50
   S-Adenosyl-L-methionine + H+ -> S-Adenosylmethioninamine + CO2  (cytosol)
   Genes: SGF_RS12145

8. allophanate hydrolase, EC 3.5.1.54
   Allophanate + H2O + 3 H+ -> 2 CO2 + 2 Ammonium  (cytosol)
   Genes: SGF_RS03740 and SGF_RS03745

9. amidase, EC 3.5.1.4
   4-Guanidinobutanamide + H2O -> 4-Guanidinobutanoate + Ammonium  (cytosol)
   Genes: SGF_RS11495

10. amidase, EC 3.5.1.4
   H2O + 2-Phenylacetamide -> Ammonium + phenylacetate  (cytosol)
   Genes: SGF_RS11495

11. amidase, EC 3.5.1.4
   Acetamide + H2O -> Acetate + Ammonium  (cytosol)
   Genes: SGF_RS11495

12. amidase, EC 3.5.1.4
   Acrylamide + H2O -> acrylate + Ammonium  (cytosol)
   Genes: SGF_RS11495

13. arginine decarboxylase, EC 4.1.1.19
   L-arginine + H+ -> agmatinium(2+) + CO2  (cytosol)
   Genes: SGF_RS03415 or SGF_RS06540

14. agmatinase, EC 3.5.3.11
   agmatinium(2+) + H2O -> Putrescine + Urea  (cytosol)
   Genes: SGF_RS06545

15. Putrescine Transaminase, EC 2.6.1.29
   2-Oxoglutarate + Putrescine -> 4-Aminobutanal + L-glutamate  (cytosol)
   Genes: SGF_RS00420

16. Arginine succinyltransferase, EC 2.3.1.109
   L-arginine + Succinyl-CoA -> CoA + H+ + N2-Succinyl-L-arginine  (cytosol)
   Genes: SGF_RS05970

17. Succinylarginine dihydrolase, EC 2.6.1.69
   2 H2O + 2 H+ + N2-Succinyl-L-arginine -> CO2 + 2 Ammonium + N2-Succinyl-L-ornithine  (cytosol)
   Genes: SGF_RS05960

18. Succinylornithine transaminase, EC 2.6.1.81
   2-Oxoglutarate + N2-Succinyl-L-ornithine -> L-glutamate + N2-Succinyl-L-glutamate 5-semialdehyde  (cytosol)
   Genes: SGF_RS05975

19. Succinylglutamic semialdehyde dehydrogenase, EC 1.2.1.71
   H2O + NAD+ + N2-Succinyl-L-glutamate 5-semialdehyde -> 2 H+ + NADH + N2-Succinyl-L-glutamate  (cytosol)
   Genes: SGF_RS05965

20. Succinylglutamate desuccinylase, EC 3.5.1.96
   H2O + N2-Succinyl-L-glutamate -> L-glutamate + Succinate  (cytosol)
   Genes: SGF_RS05955

21. L-Erythro-4-Hydroxyglutamate:2-Oxoglutarate Aminotransferase, EC 2.6.1.1
   2-Oxoglutarate + erythro-4-hydroxy-L-glutamate(1-) -> 4-hydroxy-2-oxoglutarate(2-) + L-glutamate  (cytosol)
   Genes: SGF_RS04290

22. 2-dehydro-3-deoxy-phosphogluconate aldolase, EC 4.1.2.14
   4-hydroxy-2-oxoglutarate(2-) <-> glyoxylate + Pyruvate  (cytosol)
   Genes: SGF_RS01910 and SGF_RS01910

23. gamma-glutamyl-gamma aminobutyric acid dehydrogenase, EC 1.2.1.-
   gamma-glutamyl-gamma-butyraldehyde + H2O + NADP+ <-> gamma-glutamyl-gamma aminobutyric acid + 2 H+ + NADPH  (cytosol)
   Genes: SGF_RS20555

24. Gamma-glutamyl-gamma aminobutyric acid dehydrogenase, NAD, EC 1.2.1.-
   gamma-glutamyl-gamma-butyraldehyde + H2O + NAD+ <-> gamma-glutamyl-gamma aminobutyric acid + 2 H+ + NADH  (cytosol)
   Genes: SGF_RS20555

25. methylthioadenosine nucleosidase, EC 3.2.2.16
   5-Methylthioadenosine + H2O -> 5-Methylthio-D-ribose + Adenine  (cytosol)
   Genes: SGF_RS15845 and SGF_RS15845

26. L-ProlineNADP+ 5-oxidoreductase, EC 1.5.1.2
   NADP+ + L-proline <-> 1-Pyrroline-5-carboxylate + 2 H+ + NADPH  (cytosol)
   Genes: SGF_RS20085

27. L-ProlineNAD+ 5-Oxidoreductase, EC 1.5.1.2, 1.5.99.8
   NAD+ + L-proline -> 1-Pyrroline-5-carboxylate + 2 H+ + NADH  (cytosol)
   Genes: SGF_RS20085

28. Proline Dehydrogenase, EC 1.5.-.-, 1.5.99.8
   FAD + L-proline -> 1-Pyrroline-5-carboxylate + FADH2 + H+  (cytosol)
   Genes: SGF_RS08985

29. Proline dehydrogenase (trans-4-Hydroxy-L-proline), EC 1.5.99.8
   trans-4-hydroxy-L-proline + FAD <-> L-1-Pyrroline-3-hydroxy-5-carboxylate + FADH2 + H+  (cytosol)
   Genes: SGF_RS08985

30. Glutathionylspermidine amidase, EC 3.5.1.78
   Glutathionylspermidine + H2O -> Reduced glutathione + Spermidine  (cytosol)
   Genes: SGF_RS05790

31. Glutathionylspermidine synthetase, EC 6.3.1.8
   ATP + Reduced glutathione + Spermidine -> ADP + Glutathionylspermidine + H+ + phosphate  (cytosol)
   Genes: SGF_RS05790

Genes: SGF_RS00075, 945360.3.5028_7.peg, SGF_RS12145, SGF_RS06545, SGF_RS03740, SGF_RS03745, SGF_RS11495, SGF_RS03415, SGF_RS06540, SGF_RS05970, SGF_RS01910, SGF_RS04290, 945360.3.2787.peg, SGF_RS20555, 945360.3.2788.peg, SGF_RS05790, SGF_RS15845, 945360.3.5027_17.peg, SGF_RS20085, SGF_RS08985, SGF_RS00420, SGF_RS05960, SGF_RS05955, SGF_RS05965, SGF_RS05975

Subsystem: Arginine and proline metabolism